SRR9222068.asm1 (Gibbons-Lab/2021_microbiome_course_data): Vitamins and Cofactor Biosynthesis
Organism: an organism or community that the file does not name
8 reactions and 5 genes.
The model file names no subsystems; reactions are grouped by the subsystem or pathway that their identifiers have in BiGG, VMH, KEGG or MetaCyc, so a group may be only a fragment of its pathway.

reaction | equation | compartment | EC | gene rule | PMID
ADCPS1: Adenosylcobinamide-phosphate synthase | Adenosyl-cobyric acid + 1-Aminopropan-2-ol + ATP => Adenosyl cobinamide + ADP + H+ + Phosphate | cytosol | 6.3.1.10 | k79_111_53 or (k79_111_52 and k79_111_53) | -
ADCPS2: Adenosylcobinamide-phosphate synthase | Adenosyl-cobyric acid + D-1-Aminopropan-2-ol O-phosphate + ATP => Adenosyl cobinamide phosphate + ADP + H+ + Phosphate | cytosol | 6.3.1.10 | k79_111_53 or (k79_111_52 and k79_111_53) | -
HMPK2: Hydroxymethylpyrimidine kinase (CTP) | 4-Amino-5-hydroxymethyl-2-methylpyrimidine + CTP => 4-Amino-2-methyl-5-phosphomethylpyrimidine + CDP + H+ | cytosol | - | k79_106_23 | -
HMPK3: Hydroxymethylpyrimidine kinase (UTP) | 4-Amino-5-hydroxymethyl-2-methylpyrimidine + UTP => 4-Amino-2-methyl-5-phosphomethylpyrimidine + H+ + UDP | cytosol | - | k79_106_23 | -
HMPK4: Hydroxymethylpyrimidine kinase (GTP) | 4-Amino-5-hydroxymethyl-2-methylpyrimidine + GTP => 4-Amino-2-methyl-5-phosphomethylpyrimidine + GDP + H+ | cytosol | - | k79_106_23 | -
MTHFR: 5,10-methylenetetrahydrofolate reductase (FADH2) | FADH2 + H+ + 5,10-Methylenetetrahydrofolate => 5-Methyltetrahydrofolate + FAD | cytosol | 1.7.99.5 | - | -
PPNCL: Phosphopantothenate-cysteine ligase | D-4'-Phosphopantothenate + CTP + L-Cysteine => N-((R)-4-Phosphopantothenoyl)-L-cysteine + CDP + H+ + Phosphate | cytosol | 6.3.2.5 | k79_151_10 | -
PPPGO4: Protoporphyrinogen oxidase (anaerobic, FAD) | 3 FAD + Protoporphyrinogen IX => 3 FADH2 + Protoporphyrin | cytosol | - | k79_187_34 | -

Genes: k79_111_53, k79_111_52, k79_106_23, k79_151_10, k79_187_34